Vitamins and Cofactor Biosynthesis in Lactobacillus gastricus DSM 16045
Subsystem of EMBL GEMs Lactobacillus gastricus DSM 16045, a genome-scale metabolic model of Lactobacillus gastricus DSM 16045. It holds 4 reactions and 2 genes.
The model file names no subsystems; reactions are grouped by the subsystem or pathway that their identifiers have in BiGG, VMH, KEGG or MetaCyc, so a group may be only a fragment of its pathway.

- 4-Amino-5-hydroxymethyl-2-methylpyrimidine + CTP → 4-Amino-2-methyl-5-phosphomethylpyrimidine + CDP + H+ in the cytosol. Hydroxymethylpyrimidine kinase (CTP), encoded by WP_056937492.1.
- 4-Amino-5-hydroxymethyl-2-methylpyrimidine + UTP → 4-Amino-2-methyl-5-phosphomethylpyrimidine + H+ + UDP in the cytosol. Hydroxymethylpyrimidine kinase (UTP), encoded by WP_056937492.1.
- 4-Amino-5-hydroxymethyl-2-methylpyrimidine + GTP → 4-Amino-2-methyl-5-phosphomethylpyrimidine + GDP + H+ in the cytosol. Hydroxymethylpyrimidine kinase (GTP), encoded by WP_056937492.1.
- D-4'-Phosphopantothenate + CTP + L-Cysteine → N-((R)-4-Phosphopantothenoyl)-L-cysteine + CDP + H+ + Phosphate in the cytosol. Phosphopantothenate-cysteine ligase (EC 6.3.2.5), encoded by WP_056937675.1.

Genes: WP_056937492.1, WP_056937675.1